A KEGG organism pathway
Organism: Streptococcus agalactiae 2-22 (serotype Ib) (Prokaryotes > Bacteria > Bacilli > Streptococcus)
The steps and any description are KEGG's general ones. This genome's genes are matched to them by orthology.

[Reactions]
- L-Glutamate => L-Glutamyl 5-phosphate. ATP + L-Glutamate <=> ADP + L-Glutamyl 5-phosphate (R00239, EC 2.7.2.11). Catalysed by glutamate 5-kinase: proB (GBS222_0045).
- L-Glutamyl 5-phosphate => L-Glutamate 5-semialdehyde. L-Glutamate 5-semialdehyde + Orthophosphate + NADP+ <=> L-Glutamyl 5-phosphate + NADPH + H+ (R03313, EC 1.2.1.41). Catalysed by glutamate-5-semialdehyde dehydrogenase: proA (GBS222_0046).

This pathway is Carbapenem biosynthesis - Streptococcus agalactiae 2-22 (serotype Ib).
KEGG pathway sagl00332
Class: Metabolism > Biosynthesis of other secondary metabolites
